Pathway: Glycerophospholipid metabolism - Pseudomonas fluorescens UK4
KEGG pathway pfn00564
Organism: Pseudomonas fluorescens UK4 (Prokaryotes > Bacteria > other Gammaproteobacteria > Pseudomonas)
The steps and any description are KEGG's general ones. This genome's genes are matched to them by orthology.
Class: Metabolism > Lipid metabolism

Phosphatidylethanolamine (PE) biosynthesis, PA => PS => PE (module M00093, complete in this genome):
Step 1: Phosphatidate => CDP-diacylglycerol. CTP + Phosphatidate <=> Diphosphate + CDP-diacylglycerol (R01799, EC 2.7.7.41). Catalysed by phosphatidate cytidylyltransferase: HZ99_17460, HZ99_24170.
Step 2: CDP-diacylglycerol => Phosphatidylserine. CDP-diacylglycerol + L-Serine <=> CMP + Phosphatidylserine (R01800, EC 2.7.8.8). Catalysed by CDP-diacylglycerol---serine O-phosphatidyltransferase: pssA (HZ99_02760); CDP-diacylglycerol---serine O-phosphatidyltransferase: HZ99_22430.
Step 3: Phosphatidylserine => Phosphatidylethanolamine. Phosphatidylserine <=> Phosphatidylethanolamine + CO2 (R02055, EC 4.1.1.65). Catalysed by phosphatidylserine decarboxylase: HZ99_20590.

Further reactions:
  1,2-Diacyl-sn-glycerol => Phosphatidate. ATP + 1,2-Diacyl-sn-glycerol <=> ADP + Phosphatidate (R02240, EC 2.7.1.107). Catalysed by diacylglycerol kinase (ATP): HZ99_11125.
  Phosphatidylcholine => 2-Acyl-sn-glycero-3-phosphocholine. Phosphatidylcholine + H2O <=> 2-Acyl-sn-glycero-3-phosphocholine + Fatty acid (R01316, EC 3.1.1.32). Catalysed by cGAMP-activated phospholipase: HZ99_19045.
  sn-Glycero-3-phosphocholine => sn-Glycerol 3-phosphate + Choline. sn-Glycero-3-phosphocholine + H2O <=> Choline + sn-Glycerol 3-phosphate (R01030, EC 3.1.4.46). Catalysed by glycerophosphoryl diester phosphodiesterase: HZ99_08070, HZ99_10035.
  sn-Glycerol 3-phosphate <=> Glycerone phosphate. sn-Glycerol 3-phosphate + NAD+ <=> Glycerone phosphate + NADH + H+ (R00842, EC 1.1.1.94). Catalysed by glycerol-3-phosphate dehydrogenase (NAD(P)+): HZ99_26345.
  1-Acyl-sn-glycerol 3-phosphate => Phosphatidate. Phosphatidate + CoA <=> 1-Acyl-sn-glycerol 3-phosphate + Acyl-CoA (R02241, EC 2.3.1.51). Catalysed by 1-acyl-sn-glycerol-3-phosphate acyltransferase: HZ99_08940, HZ99_17880.
  sn-Glycerol 3-phosphate <=> Glycerone phosphate. sn-Glycerol 3-phosphate + NADP+ <=> Glycerone phosphate + NADPH + H+ (R00844, EC 1.1.1.94). Catalysed by glycerol-3-phosphate dehydrogenase (NAD(P)+): HZ99_26345.
  sn-Glycerol 3-phosphate <=> Glycerone phosphate. sn-Glycerol 3-phosphate + FAD <=> Glycerone phosphate + FADH2 (R00848, EC 1.1.5.3). Catalysed by glycerol-3-phosphate dehydrogenase: HZ99_02080, glpD (HZ99_11400), HZ99_14080.
  sn-Glycerol 3-phosphate => 1-Acyl-sn-glycerol 3-phosphate. sn-Glycerol 3-phosphate + Acyl-CoA <=> 1-Acyl-sn-glycerol 3-phosphate + CoA (R00851, EC 2.3.1.15). Catalysed by glycerol-3-phosphate O-acyltransferase: HZ99_24065.
  sn-Glycerol 3-phosphate => 1-Acyl-sn-glycerol 3-phosphate. Acyl phosphate + sn-Glycerol 3-phosphate <=> 1-Acyl-sn-glycerol 3-phosphate + Orthophosphate (R12241, EC 2.3.1.275). Catalysed by acyl phosphate:glycerol-3-phosphate acyltransferase: HZ99_14795.
  Phosphatidylserine => 2-Acyl-sn-glycero-3-phosphoserine. Phosphatidylserine + H2O <=> 2-Acyl-sn-glycero-3-phosphoserine + Fatty acid (R04034, EC 3.1.1.32). Catalysed by cGAMP-activated phospholipase: HZ99_19045.
  Ethanolamine <=> Acetaldehyde. Ethanolamine <=> Acetaldehyde + Ammonia (R00749, EC 4.3.1.7). Catalysed by ethanolamine ammonia-lyase large subunit: HZ99_13690; ethanolamine ammonia-lyase small subunit: HZ99_13695.
  sn-Glycero-3-phosphoethanolamine => Ethanolamine + sn-Glycerol 3-phosphate. sn-Glycero-3-phosphoethanolamine + H2O <=> Ethanolamine + sn-Glycerol 3-phosphate (R01470, EC 3.1.4.46). Catalysed by glycerophosphoryl diester phosphodiesterase: HZ99_08070, HZ99_10035.
  Phosphatidylethanolamine => 2-Acyl-sn-glycero-3-phosphoethanolamine. Phosphatidylethanolamine + H2O <=> 2-Acyl-sn-glycero-3-phosphoethanolamine + Fatty acid (R02054, EC 3.1.1.32). Catalysed by cGAMP-activated phospholipase: HZ99_19045.
  CDP-diacylglycerol => Phosphatidylglycerophosphate. CDP-diacylglycerol + sn-Glycerol 3-phosphate <=> CMP + Phosphatidylglycerophosphate (R01801, EC 2.7.8.5). Catalysed by CDP-diacylglycerol---glycerol-3-phosphate 3-phosphatidyltransferase: HZ99_05125.
  Phosphatidylglycerol => Cardiolipin. 2 Phosphatidylglycerol <=> Cardiolipin + Glycerol (R07390, EC 2.7.8.-). Catalysed by cardiolipin synthase A/B: HZ99_17410, HZ99_24715.
  Phosphatidylglycerol => Cardiolipin. Phosphatidylglycerol + Phosphatidylethanolamine <=> Cardiolipin + Ethanolamine (R11062, EC 2.7.8.-). Catalysed by cardiolipin synthase C: HZ99_16905.
  CDP-diacylglycerol => Phosphatidylcholine. CDP-diacylglycerol + Choline <=> CMP + Phosphatidylcholine (R05794, EC 2.7.8.24). Catalysed by phosphatidylcholine synthase: HZ99_01915.

Other genes on the map:
  HZ99_16080: phosphorylcholine phosphatase [K21830; EC 3.1.3.75]

Modules complete in this genome:
  Phosphatidylethanolamine (PE) biosynthesis, PA => PS => PE (M00093)
